One subsystem of KBase model GCF_000961095.1, a genome-scale metabolic model of Paenibacillus beijingensis: 12 reactions and 29 genes.
The model file names no subsystems; reactions are grouped by the subsystem or pathway that their identifiers have in BiGG, VMH, KEGG or MetaCyc, so a group may be only a fragment of its pathway.

- H+ [extracellular space] + Nitrite [extracellular space] ⇌ H+ [cytosol] + Nitrite [cytosol]. nitrite transport in via proton symport, reversible, encoded by VN24_RS17530.
- H2O [cytosol] + ATP [cytosol] + Cd2+ [cytosol] → ADP [cytosol] + Phosphate [cytosol] + H+ [cytosol] + Cd2+ [extracellular space]. Cadmium-translocating P-type ATPase (EC 3.6.3.3, 3.6.3.46, 3.A.3.-.-), encoded by VN24_RS22185 and VN24_RS05565 and VN24_RS21345 and VN24_RS22555 and VN24_RS14050.
- O2 + FMNH2 + Sulfoacetate → H2O + Glyoxalate + FMN + H+ + Sulfite in the cytosol. FMNH2-dependent monooxygenase (sulfoacetate), encoded by VN24_RS22990 and VN24_RS09460 and VN24_RS11785.
- H2O [cytosol] + ATP [cytosol] + Phosphate [extracellular space] ⇌ ADP [cytosol] + 2 Phosphate [cytosol] + H+ [cytosol]. phosphate-transporting ATPase (EC 3.6.3.27, 3.A.1.7.-, 7.3.2.1), encoded by VN24_RS02590 and VN24_RS01685 and VN24_RS02585 and VN24_RS01700 and VN24_RS01695 and VN24_RS02575 and VN24_RS02580 and VN24_RS01690.
- H2O [cytosol] + ATP [cytosol] + Zn2+ [extracellular space] → ADP [cytosol] + Phosphate [cytosol] + Zn2+ [cytosol] + H+ [cytosol]. zinc transport via ABC system (EC 3.A.1.15.-, 7.2.2.s), encoded by VN24_RS18830 and VN24_RS25415 and VN24_RS18820 and VN24_RS18825 and VN24_RS25410.
- O2 + Taurine + FMNH2 → H2O + FMN + H+ + Sulfite + Aminoacetaldehyde in the cytosol. FMN-dependent monooxygenase (taurine) (EC 1.14.14.5), encoded by VN24_RS11785 and VN24_RS09460 and VN24_RS22990.
- H2O [cytosol] + ATP [cytosol] + Sulfate [extracellular space] → ADP [cytosol] + Phosphate [cytosol] + Sulfate [cytosol] + H+ [cytosol]. sulfate-transporting ATPase (EC 3.6.3.25), encoded by VN24_RS16040 and VN24_RS02760 and VN24_RS16045 and VN24_RS02765 and VN24_RS16050 and VN24_RS02750 and VN24_RS02755.
- H2O [cytosol] + ATP [cytosol] + fe3 [extracellular space] → ADP [cytosol] + Phosphate [cytosol] + H+ [cytosol] + fe3 [cytosol]. ATP phosphohydrolase (ferric-ion-transporting) (EC 3.6.3.30, 7.2.2.e), no gene assigned.
- H2O [cytosol] + ATP [cytosol] + Hg2+ [cytosol] → ADP [cytosol] + Phosphate [cytosol] + H+ [cytosol] + Hg2+ [extracellular space]. Mercury (Hg+2) ABC transporter, encoded by VN24_RS22185 and VN24_RS05565 and VN24_RS21345 and VN24_RS22555 and VN24_RS14050.
- O2 + FMNH2 + ethanesulfonate → H2O + FMN + H+ + Acetaldehyde + Sulfite in the cytosol. FMNH2-dependent monooxygenase (ethanesulfonate), encoded by VN24_RS22990 and VN24_RS09460 and VN24_RS11785.
- H2O [cytosol] + ATP [cytosol] + H2S2O3 [extracellular space] → ADP [cytosol] + Phosphate [cytosol] + H+ [cytosol] + H2S2O3 [cytosol]. thiosulfate transport via ABC system (EC 3.6.3.25, 7.3.2.d), encoded by (VN24_RS16040 and VN24_RS02750) or VN24_RS02755.
- O2 + FMNH2 + Isethionate → H2O + FMN + H+ + Sulfite + Glycolaldehyde in the cytosol. FMNH2-dependent monooxygenase (EC 1.14.14.5), encoded by VN24_RS22990 and VN24_RS09460 and VN24_RS11785.

Subsystem: Inorganic Ion Transport and Metabolism